fatty acid beta-oxidation II (peroxisome) in Fusobacterium vincentii ChDC F8
Subsystem of 1307427.5 (emmamglass/PATHGENN), a genome-scale metabolic model of Fusobacterium vincentii ChDC F8. It holds 3 reactions and 4 genes.
The model file names no subsystems; reactions are grouped by the subsystem or pathway that their identifiers have in BiGG, VMH, KEGG or MetaCyc, so a group may be only a fragment of its pathway.
Identifiers like psyt:DSAG12_01122 are KEGG genes, often of other species, which seem to stand in for this genome's matching genes.

reaction | equation | compartment | EC | gene rule | PMID
rxn35692_c: Acyl-Coa Oxidase | Myristoyl-CoA + O2 -> (2E)-Tetradecenoyl-CoA + H2O2 | cytosol | 1.3.3.6 | psyt:DSAG12_01122 | -
rxn35691_c: Acyl-Coa Oxidase | O2 + Palmitoyl-CoA -> (2E)-Hexadecenoyl-CoA + H2O2 | cytosol | 1.3.3.6 | psyt:DSAG12_01122 | -
rxn35693_c: Acyl-Coa Oxidase | Hexanoyl-CoA + O2 -> (2E)-Hexenoyl-CoA + H2O2 | cytosol | 1.3.3.6 | psyt:DSAG12_01122 or fnc:HMPREF0946_00268 or fnu:FN1424 or fnu:FN1535 | -